Reactions with no subsystem in an organism or community that the file does not name
Subsystem of iBWG_1329 (pascalaldo/bigg_models_data), a genome-scale metabolic model of an organism or community that the file does not name. It holds 6 reactions and 4 genes.

reaction | equation | compartment | EC | gene rule | PMID
E. coli biomass objective function (iJO1366) - WT - with 53.95 GAM estimate | 0.000324 Zinc [cytosol] + 0.000168 CoA [cytosol] + 0.000223 5,10-Methylenetetrahydrofolate [cytosol] + 9.8e-05 Succinyl-CoA [cytosol] + 0.000279 Acetyl-CoA [cytosol] + 0.000223 5,6,7,8-Tetrahydrofolate [cytosol] + 0.012747 phosphatidylethanolamine (dioctadec-11-enoyl, n-C18:1) [periplasm] + 0.001345 two linked disacharide tripeptide murein units (uncrosslinked, middle of chain) [periplasm] + 0.000248 [4Fe-4S] iron-sulfur cluster [cytosol] + 0.005707 Phosphatidylglycerol (dihexadecanoyl, n-C16:0) [cytosol] + 0.092056 L-Histidine [cytosol] + 0.154187 Glycogen [cytosol] + 0.024805 dTTP [cytosol] + 0.088988 L-Cysteine [cytosol] + 3e-06 lipoate (protein bound) [cytosol] + 0.333448 L-Lysine [cytosol] + 0.025612 dCTP [cytosol] + 3.1e-05 Malonyl-CoA [cytosol] + 0.234232 L-Asparagine [cytosol] + 0.005448 two disacharide linked murein units, tetrapeptide corsslinked tetrapeptide (A2pm->D-ala) (middle of chain) [periplasm] + 0.437778 L-Leucine [cytosol] + 0.007428 Fe3+ [cytosol] + 0.004952 Chloride [cytosol] + 0.180021 L-Phenylalanine [cytosol] + 0.001961 Phosphatidylglycerol (dioctadec-11-enoyl, n-C18:1) [periplasm] + 0.411184 L-Valine [cytosol] + 0.000674 Cu2+ [cytosol] + 0.003805 Phosphatidylglycerol (dihexadec-9-enoyl, n-C16:1) [periplasm] + 0.031798 phosphatidylethanolamine (dihexadecanoyl, n-C16:0) [periplasm] + 0.000223 Pyridoxal 5'-phosphate [cytosol] + 0.025612 dGTP [cytosol] + 48.7529 H2O [cytosol] + 0.129799 CTP [cytosol] + 0.004439 Phosphatidylglycerol (dihexadec-9-enoyl, n-C16:1) [cytosol] + 0.595297 Glycine [cytosol] + 2.4e-05 Co2+ [cytosol] + 0.004126 Sulfate [cytosol] + 0.246506 L-Threonine [cytosol] + 0.499149 L-Alanine [cytosol] + 0.006388 Fe2+ [cytosol] + 0.009618 phosphatidylethanolamine (dihexadec-9enoyl, n-C16:1) [cytosol] + 0.004892 Phosphatidylglycerol (dihexadecanoyl, n-C16:0) [periplasm] + 0.000223 Protoheme [cytosol] + 0.000112 NADP+ [cytosol] + 0.001787 NAD+ [cytosol] + 0.008151 core oligosaccharide lipid A [extracellular space] + 0.000223 chorismate [cytosol] + 0.000223 Ubiquinol-8 [cytosol] + 0.255712 L-Glutamine [cytosol] + 0.000223 Siroheme [cytosol] + 0.012379 Ammonium [cytosol] + 0.000605 two disacharide linked murein units, tripeptide crosslinked tetrapeptide (A2pm->D-ala) (middle of chain) [periplasm] + 0.255712 L-Glutamate [cytosol] + 0.18569 potassium [cytosol] + 0.149336 L-Methionine [cytosol] + 0.000673 three disacharide linked murein units (tetrapeptide crosslinked tetrapeptide (A2pm->D-ala) & tetrapeptide corsslinked tetrapeptide (A2pm->D-ala)) (middle of chain) [periplasm] + 0.005381 two linked disacharide tetrapeptide murein units (uncrosslinked, middle of chain) [periplasm] + 2e-06 Biotin [cytosol] + 0.000223 2-Demethylmenaquinol 8 [cytosol] + 7e-06 Molybdate [cytosol] + 0.006744 Spermidine [cytosol] + 0.000223 Riboflavin [cytosol] + 0.000335 NADPH [cytosol] + 0.055234 L-Tryptophan [cytosol] + 0.000223 Adenosylcobalamin [cytosol] + 0.00229 cardiolipin (tetrahexadec-9-enoyl, n-C16:1) [periplasm] + 0.140101 UTP [cytosol] + 0.004957 phosphatidylethanolamine (dioctadec-11-enoyl, n-C18:1) [cytosol] + 2.5e-05 [2Fe-2S] iron-sulfur cluster [cytosol] + 0.000223 Reduced glutathione [cytosol] + 4.5e-05 NADH [cytosol] + 0.03327 Putrescine [cytosol] + 0.209684 L-Serine [cytosol] + 0.000223 FAD [cytosol] + 0.000223 10-Formyltetrahydrofolate [cytosol] + 0.000223 Enterochelin [cytosol] + 0.000658 Mn2+ [cytosol] + 0.000223 Thiamine diphosphate [cytosol] + 0.002288 Phosphatidylglycerol (dioctadec-11-enoyl, n-C18:1) [cytosol] + 0.000307 nickel [cytosol] + 0.012366 phosphatidylethanolamine (dihexadecanoyl, n-C16:0) [cytosol] + 0.133993 L-Tyrosine [cytosol] + 0.00118 cardiolipin (tetraoctadec-11-enoyl, n-C18:1) [periplasm] + 0.234232 L-Aspartate [cytosol] + 0.024732 phosphatidylethanolamine (dihexadec-9enoyl, n-C16:1) [periplasm] + 0.214798 L-Proline [cytosol] + 0.000223 5-Methyltetrahydrofolate [cytosol] + 0.28742 L-Arginine [cytosol] + 0.209121 GTP [cytosol] + 0.002944 cardiolipin (tetrahexadecanoyl, n-C16:0) [periplasm] + 0.004952 Calcium [cytosol] + 0.000116 bis-molybdopterin guanine dinucleotide [cytosol] + 0.024805 dATP [cytosol] + 7e-06 molybdopterin guanine dinucleotide [cytosol] + 0.000223 S-Adenosyl-L-methionine [cytosol] + 54.12 ATP [cytosol] + 0.000223 Menaquinol 8 [cytosol] + 0.008253 magnesium [cytosol] + 5.5e-05 Undecaprenyl diphosphate [cytosol] + 7e-06 molybdopterin cytosine dinucleotide [cytosol] + 0.000223 Heme O [cytosol] + 0.282306 L-Isoleucine [cytosol] => 0.749831 Diphosphate [cytosol] + 53.9459 Phosphate [cytosol] + 53.95 H+ [cytosol] + 53.95 ADP [cytosol] | several | - | - | -
E. coli biomass objective function (iJO1366) - core - with 53.95 GAM estimate | 0.000341 Zinc [cytosol] + 0.000576 CoA [cytosol] + 0.000223 5,10-Methylenetetrahydrofolate [cytosol] + 0.000223 5,6,7,8-Tetrahydrofolate [cytosol] + 0.221055 L-Proline [cytosol] + 0.00026 [4Fe-4S] iron-sulfur cluster [cytosol] + 0.094738 L-Histidine [cytosol] + 0.09158 L-Cysteine [cytosol] + 0.343161 L-Lysine [cytosol] + 0.027017 dCTP [cytosol] + 0.241055 L-Asparagine [cytosol] + 0.450531 L-Leucine [cytosol] + 0.007808 Fe3+ [cytosol] + 0.005205 Chloride [cytosol] + 0.000709 Cu2+ [cytosol] + 0.000223 Pyridoxal 5'-phosphate [cytosol] + 0.027017 dGTP [cytosol] + 48.6015 H2O [cytosol] + 0.612638 Glycine [cytosol] + 2.5e-05 Co2+ [cytosol] + 0.004338 Sulfate [cytosol] + 0.253687 L-Threonine [cytosol] + 0.000122 bis-molybdopterin guanine dinucleotide [cytosol] + 0.006715 Fe2+ [cytosol] + 0.000223 FAD [cytosol] + 0.026166 dTTP [cytosol] + 0.000447 NADP+ [cytosol] + 0.001831 NAD+ [cytosol] + 0.045946 phosphatidylethanolamine (dihexadecanoyl, n-C16:0) [periplasm] + 0.215792 L-Serine [cytosol] + 0.26316 L-Glutamine [cytosol] + 0.000223 Siroheme [cytosol] + 0.26316 L-Glutamate [cytosol] + 0.013894 two disacharide linked murein units, pentapeptide crosslinked tetrapeptide (A2pm->D-ala) (middle of chain) [periplasm] + 0.195193 potassium [cytosol] + 0.153686 L-Methionine [cytosol] + 0.013013 Ammonium [cytosol] + 0.019456 KDO(2)-lipid IV(A) [extracellular space] + 2e-06 Biotin [cytosol] + 7e-06 Molybdate [cytosol] + 0.000323 nickel [cytosol] + 0.000223 2-Octaprenyl-6-hydroxyphenol [cytosol] + 0.215096 GTP [cytosol] + 0.056843 L-Tryptophan [cytosol] + 0.144104 UTP [cytosol] + 2.6e-05 [2Fe-2S] iron-sulfur cluster [cytosol] + 0.423162 L-Valine [cytosol] + 0.133508 CTP [cytosol] + 0.054154 phosphatidylethanolamine (dihexadec-9enoyl, n-C16:1) [cytosol] + 0.000223 10-Formyltetrahydrofolate [cytosol] + 0.000223 Protoheme [cytosol] + 0.000691 Mn2+ [cytosol] + 0.000223 Thiamine diphosphate [cytosol] + 0.000223 Riboflavin [cytosol] + 0.017868 phosphatidylethanolamine (dihexadecanoyl, n-C16:0) [cytosol] + 0.137896 L-Tyrosine [cytosol] + 54.1248 ATP [cytosol] + 0.241055 L-Aspartate [cytosol] + 0.295792 L-Arginine [cytosol] + 0.185265 L-Phenylalanine [cytosol] + 0.005205 Calcium [cytosol] + 0.513689 L-Alanine [cytosol] + 0.026166 dATP [cytosol] + 0.000223 S-Adenosyl-L-methionine [cytosol] + 0.008675 magnesium [cytosol] + 5.5e-05 Undecaprenyl diphosphate [cytosol] + 0.02106 phosphatidylethanolamine (dihexadec-9enoyl, n-C16:1) [periplasm] + 0.290529 L-Isoleucine [cytosol] => 53.9457 Phosphate [cytosol] + 53.95 H+ [cytosol] + 53.95 ADP [cytosol] + 0.773903 Diphosphate [cytosol] | several | - | - | -
choline dehydrogenase | Choline + NAD+ => NADH + H+ + Betaine aldehyde | cytosol | 1.1.1, 1.1.1.1 | adhE or adhB | -
URFGTT | 2-Octaprenyl-6-methoxy-1,4-benzoquinone + S-Adenosyl-L-methionine => 2-Octaprenyl-3-methyl-6-methoxy-1,4-benzoquinone + H+ + S-Adenosyl-L-homocysteine | cytosol | 2.1.1.163, 2.1.1.201 | BWG_3511 | -
(S)-Malate:(acceptor) oxidoreductase | L-Malate + FAD => Oxaloacetate + FADH2 | cytosol | 1.1.5.4 | BWG_1984 | -
S-adenosylmethione:2-demethylmenaquinone methyltransferase | 2-Demethylmenaquinone 8 + S-Adenosyl-L-methionine => H+ + S-Adenosyl-L-homocysteine + Menaquinone 8 | cytosol | - | BWG_3511 | -